L-isoleucine degradation I in an organism or community that the file does not name
Subsystem of C_beijerinckii_13821 (DriesClose/Validation-PaRMMoSaHN), a genome-scale metabolic model of an organism or community that the file does not name. It holds 31 reactions and 10 genes.

reaction | equation | compartment | EC | gene rule | PMID
Succinyl-CoA:acetyl-CoA C-acyltransferase | CoA + 3-Oxoadipyl-CoA → Acetyl-CoA + Succinyl-CoA | cytosol | 2.3.1.9, 2.3.1.16 | EGBHEG_13825 or EGBHEG_24725 | -
acetyl-CoA:propanoyl-CoA 2-C-acetyltransferase | Acetyl-CoA + Propionyl-CoA ⇌ CoA + 2-Methylacetoacetyl-CoA | cytosol | 2.3.1.9, 2.3.1.16 | EGBHEG_13825 or EGBHEG_24725 | -
(2S,3S)-3-hydroxy-2-methylbutanoyl-CoA:NAD+ oxidoreductase | NAD + 2-methyl-3-hydroxy-butyryl-CoA ⇌ H+ + NADH + 2-Methylacetoacetyl-CoA | cytosol | 1.1.1.178 | EGBHEG_13650 or EGBHEG_13680 | -
3-hydroxy-2-methylbutyryl-CoA-dehydrogenase | NAD + 3-Hydroxy-2-methyl-butyryl-CoA ⇌ 2 H+ + NADH + 2-Methylacetoacetyl-CoA | cytosol | 1.1.1.178 | EGBHEG_13650 or EGBHEG_13680 | -
butanoyl-CoA:acetyl-CoA C-butanoyltransferase | Acetyl-CoA + Butyryl-CoA ⇌ CoA + 3-Oxohexanoyl-CoA | cytosol | 2.3.1.9, 2.3.1.16 | EGBHEG_13825 or EGBHEG_24725 | -
Octanoyl-CoA:acetyl-CoA C-acyltransferase | Acetyl-CoA + Octanoyl-CoA ⇌ CoA + 3-Oxodecanoyl-CoA | cytosol | 2.3.1.9, 2.3.1.16 | EGBHEG_13825 or EGBHEG_24725 | -
myristoyl-CoA:acetylCoA C-myristoyltransferase | Acetyl-CoA + Myristoyl-CoA ⇌ CoA + 3-Oxopalmitoyl-CoA | cytosol | 2.3.1.9, 2.3.1.16 | EGBHEG_13825 or EGBHEG_24725 | -
Decanoyl-CoA:acetyl-CoA C-acyltransferase | Acetyl-CoA + Decanoyl-CoA ⇌ CoA + 3-Oxododecanoyl-CoA | cytosol | 2.3.1.9, 2.3.1.16 | EGBHEG_13825 or EGBHEG_24725 | -
Hexanoyl-CoA:acetyl-CoA C-acyltransferase | Acetyl-CoA + Hexanoyl-CoA ⇌ CoA + 3-Oxooctanoyl-CoA | cytosol | 2.3.1.9, 2.3.1.16 | EGBHEG_13825 or EGBHEG_24725 | -
rxn03796 | CoA + Benzoyl acetyl-CoA ⇌ H+ + Acetyl-CoA + Benzoyl-CoA | cytosol | 2.3.1.9, 2.3.1.16 | EGBHEG_13825 or EGBHEG_24725 | -
Acyl-CoA:acetyl-CoA C-acyltransferase | Acetyl-CoA + Acyl-CoA ⇌ CoA + 3-Oxoacyl-CoA | cytosol | 2.3.1.9, 2.3.1.16 | EGBHEG_13825 or EGBHEG_24725 | -
Lauroyl-CoA:acetyl-CoA C-acyltransferase | Acetyl-CoA + Lauroyl-CoA ⇌ CoA + 3-Oxotetradecanoyl-CoA | cytosol | 2.3.1.9, 2.3.1.16 | EGBHEG_13825 or EGBHEG_24725 | -
rxn07681 | Acetyl-CoA + OPC6-CoA ⇌ CoA + 3-Oxo-OPC8-CoA | cytosol | 2.3.1.9, 2.3.1.16 | EGBHEG_13825 or EGBHEG_24725 | -
rxn07685 | Acetyl-CoA + OPC4-CoA ⇌ CoA + 3-Oxo-OPC6-CoA | cytosol | 2.3.1.9, 2.3.1.16 | EGBHEG_13825 or EGBHEG_24725 | -
rxn07689 | Acetyl-CoA + (+)-7-Isojasmonic acid CoA ⇌ CoA + 3-Oxo-OPC4-CoA | cytosol | 2.3.1.9, 2.3.1.16 | EGBHEG_13825 or EGBHEG_24725 | -
rxn07727 | Acetyl-CoA + (4Z,7Z,10Z,13Z,16Z,19Z)-Docosahexaenoyl-CoA ⇌ CoA + (6Z,9Z,12Z,15Z,18Z,21Z)-3-Oxotetracosahexa-6,9,12,15,18,21-enoyl-CoA | cytosol | 2.3.1.9, 2.3.1.16 | EGBHEG_13825 or EGBHEG_24725 | -
rxn07743 | Acetyl-CoA + (4Z,7Z,10Z,13Z,16Z)-Docosapentaenoyl-CoA ⇌ CoA + (6Z,9Z,12Z,15Z,18Z)-3-Oxotetracosapenta-6,9,12,15,18-enoyl-CoA | cytosol | 2.3.1.9, 2.3.1.16 | EGBHEG_13825 or EGBHEG_24725 | -
7-methyl-3-oxo-6-octenoyl-CoA:acetyl-CoA C-acyltransferase | CoA + 7-Methyl-3-oxo-6-octenoyl-CoA ⇌ Acetyl-CoA + 5-Methylhex-4-enoyl-CoA | cytosol | 2.3.1.9, 2.3.1.16 | EGBHEG_13825 or EGBHEG_24725 | -
3-methylcrotonyl-CoA:acetyl-CoA C-acyltransferase | CoA + 5-Methyl-3-oxo-4-hexenoyl-CoA ⇌ H+ + Acetyl-CoA + Dimethylacryloyl-CoA | cytosol | 2.3.1.9, 2.3.1.16 | EGBHEG_13825 or EGBHEG_24725 | -
L-Leucine:2-oxoglutarate aminotransferase | 2-Oxoglutarate + L-Leucine ⇌ L-Glutamate + 4MOP | cytosol | 2.6.1.42 | EGBHEG_18735 | -
L-Valine:2-oxoglutarate aminotransferase | 2-Oxoglutarate + L-Valine ⇌ L-Glutamate + 3-Methyl-2-oxobutanoate | cytosol | 2.6.1.42 | EGBHEG_18735 | -
L-Isoleucine:2-oxoglutarate aminotransferase | 2-Oxoglutarate + L-Isoleucine ⇌ L-Glutamate + 3MOP | cytosol | 2.6.1.42 | EGBHEG_18735 | -
(S)-3-methyl-2-oxopentanoate:NAD+ 2-oxidoreductase (CoA-methylbutanoylating) | NAD + CoA + 3MOP → CO2 + NADH + 2-Methylbutyryl-CoA | cytosol | 1.2.1.25 | - | -
3-methyl-2-oxobutanoate:NAD+ oxidoreductase (CoA-mehtylpropanoylating) | NAD + CoA + 3-Methyl-2-oxobutanoate → CO2 + NADH + Isobutyryl-CoA | cytosol | 1.2.1.25 | - | -
4-methyl-2-oxopentanoate:NAD+ oxidoreductase (CoA-mehtylpropanoylating) | NAD + CoA + 4MOP → CO2 + NADH + Isovaleryl-CoA | cytosol | 1.2.1.25 | - | -
(S)-3-Hydroxybutanoyl-CoA hydro-lyase | (S)-3-Hydroxybutyryl-CoA ⇌ H2O + Crotonyl-CoA | cytosol | 4.2.1.55 | EGBHEG_23555 | -
(3R)-3-Hydroxybutanoyl-CoA hydro-lyase | (R)-3-Hydroxybutanoyl-CoA ⇌ H2O + Crotonyl-CoA | cytosol | 4.2.1.55 | EGBHEG_23555 | -
rxn03874 | H2O + H+ + Crotonyl-CoA ⇌ 3-Hydroxybutanoyl-CoA | cytosol | 4.2.1.55 | EGBHEG_23555 | -
2-methyl-branched-chain-acyl-CoA:NAD+ 2-oxidoreductase | H+ + NADH + Tiglyl-CoA → NAD + 2-Methylbutyryl-CoA | cytosol | 1.3.8.5, 1.3.1.52 | EGBHEG_05725 or EGBHEG_11625 or EGBHEG_14245 or EGBHEG_23550 | -
acetyl-CoA C-acyltransferase, putative / 3-ketoacyl-CoA thiolase, putative | CoA + 3alpha,7alpha-Dihydroxy-5beta-24-oxocholestanoyl-CoA → Propionyl-CoA + Chenodeoxyglycocholoyl-CoA | cytosol | 2.3.1.9, 2.3.1.16 | EGBHEG_13825 or EGBHEG_24725 | -
3-ketoacyl-CoA thiolase | CoA + 3-Oxostearoyl-CoA → H+ + Acetyl-CoA + Palmitoyl-CoA | cytosol | 2.3.1.9, 2.3.1.16 | EGBHEG_13825 or EGBHEG_24725 | -

Genes: EGBHEG_13825, EGBHEG_24725, EGBHEG_18735, EGBHEG_23555, EGBHEG_05725, EGBHEG_11625, EGBHEG_14245, EGBHEG_23550, EGBHEG_13650, EGBHEG_13680